Organism: Rattus norvegicus
Category: Metabolic

Description
A triglyceride (TG, triacylglycerol, TAG, or triacylglyceride) is an ester derived from glycerol and three fatty acids. Triglycerides are the main constituents of body fat in humans and other animals, as well as vegetable fat. They are also present in the blood to enable the bidirectional transference of adipose fat and blood glucose from the liver, and are a major component of human skin oils (Wikipedia). De novo biosynthesis of triglycerides is also known as the phosphatidic acid pathway, and it is mainly associated with the liver and adipose tissue. All membrane-localized enzymes are coloured dark green in the image. First, dihydroxyacetone phosphate (or glycerone phosphate) from glycolysis is used by the cytosolic enzyme glycerol-3-phosphate dehydrogenase [NAD(+)] to synthesize sn-glycerol 3-phosphate. Second, the mitochondrial outer membrane enzyme glycerol-3-phosphate acyltransferase esterifies an acyl-group to the sn-1 position of sn-glycerol 3-phosphate to form 1-acyl-sn-glycerol 3-phosphate (lysophosphatidic acid or LPA). The next three steps are localized to the endoplasmic reticulum membrane. The enzyme 1-acyl-sn-glycerol-3-phosphate acyltransferase converts LPA into phosphatidic acid (1,2-diacyl-sn-glycerol 3-phosphate) by esterifying an acyl-group to the sn-2 position of the glycerol backbone. Next, magnesium-dependent phosphatidate phosphatase catalyzes the conversion of phosphatidic acid into diacylglycerol. Last, the enzyme diacylglycerol O-acyltransferase synthesizes triacylglycerol from diacylglycerol and a fatty acyl-CoA.

Reactions and transport
1. NADH + Dihydroxyacetone phosphate + Hydrogen Ion => NAD + Glycerol 3-phosphate; catalyst: Glycerol-3-phosphate dehydrogenase [NAD(+)], cytoplasmic (Gpd1l)
2. Dihomo-gamma-Linolenoyl-CoA + Glycerol 3-phosphate => Coenzyme A + LPA(20:3(8Z,11Z,14Z)/0:0); catalyst: Glycerol-3-phosphate acyltransferase 2, mitochondrial (Gpat2)
3. Transport: LPA(20:3(8Z,11Z,14Z)/0:0) [Mitochondrial Outer Membrane] => LPA(20:3(8Z,11Z,14Z)/0:0) [Endoplasmic Reticulum Membrane]
4. Eicosatetraenoyl-CoA + LPA(20:3(8Z,11Z,14Z)/0:0) => Coenzyme A + PA(20:3(8Z,11Z,14Z)/20:4(8Z,11Z,14Z,17Z)); catalyst: 1-acylglycerol-3-phosphate O-acyltransferase 1
5. Water + PA(20:3(8Z,11Z,14Z)/20:4(8Z,11Z,14Z,17Z)) => DG(20:3(8Z,11Z,14Z)/20:4(8Z,11Z,14Z,17Z)/0:0) + Phosphate; catalyst: Lipin 2
6. DG(20:3(8Z,11Z,14Z)/20:4(8Z,11Z,14Z,17Z)/0:0) + Docosadienoyl-CoA => Coenzyme A + TG(20:3(8Z,11Z,14Z)/20:4(8Z,11Z,14Z,17Z)/22:2(13Z,16Z)); catalyst: Diacylglycerol O-acyltransferase (Dgat1)

Linked pathways
Glycolysis via Dihydroxyacetone phosphate

Proteins
Glycerol-3-phosphate dehydrogenase [NAD(+)] (Gpd1l, D3ZAP9); Glycerol-3-phosphate acyltransferase 2, mitochondrial (Gpat2, D3ZI76); 1-acylglycerol-3-phosphate O-acyltransferase 1; Lipin 2; Diacylglycerol O-acyltransferase 1 (Dgat1, Q9ERM3)

Metabolites
Coenzyme A; DG(20:3(8Z,11Z,14Z)/20:4(8Z,11Z,14Z,17Z)/0:0); Dihomo-gamma-Linolenoyl-CoA; Dihydroxyacetone phosphate; Docosadienoyl-CoA; Eicosatetraenoyl-CoA; Glycerol 3-phosphate; Hydrogen Ion; LPA(20:3(8Z,11Z,14Z)/0:0); NAD; NADH; PA(20:3(8Z,11Z,14Z)/20:4(8Z,11Z,14Z,17Z)); Phosphate; TG(20:3(8Z,11Z,14Z)/20:4(8Z,11Z,14Z,17Z)/22:2(13Z,16Z)); Water

Pathway: De Novo Triacylglycerol Biosynthesis TG(20:3(8Z,11Z,14Z)/20:4(8Z,11Z,14Z,17Z)/22:2(13Z,16Z)) (SMP0091999, PW093020)